A KEGG organism pathway
Organism: Halomonas sp. NyZ770 (Prokaryotes > Bacteria > other Gammaproteobacteria > Halomonas)
Derived from the reference map by orthology, which does not show that the pathway is active here.
Only part of this genome's gene assignments is listed here.

[Interactions and regulation (reference wiring, genes placed by orthology)]
* UDPMurNAc(oyl-L-Ala-D-gamma-Glu-L-Lys-D-Ala-D-Ala) inhibits LG409_01160 [ampR].
* nagZ indirectly inhibits LG409_01160 [ampR].
* LG409_15805 [penP] inhibits beta-Lactam antibiotics.
* beta-Lactam antibiotics inhibits mrdA and the complex of LG409_11635 [acrA]/LG409_13015 [acrA] + LG409_13020 [tolC].

[Genes]
* nagZ (LG409_09680): beta-N-acetylhexosaminidase [K01207; EC 3.2.1.52]
* LG409_11635: efflux RND transporter periplasmic adaptor subunit [K03585]
* LG409_13015: efflux RND transporter periplasmic adaptor subunit [K03585]
* mrdA (LG409_10235): penicillin-binding protein 2 [K05515; EC 3.4.16.4]
* LG409_13020: TolC family outer membrane protein [K12340]
* LG409_15805: class A beta-lactamase-related serine hydrolase [K17836; EC 3.5.2.6]
* LG409_01160: LysR family transcriptional regulator [K17850]
* LG409_14190: response regulator [K18144]

The pathway described above: beta-Lactam resistance - Halomonas sp. NyZ770
KEGG pathway hany01501
Class: Human Diseases > Drug resistance: antimicrobial

[Modules complete in this genome]
* Multidrug resistance, efflux pump AdeABC (M00649)
